One subsystem of P1_B8 (Mvgnu/glyclact), a genome-scale metabolic model of an organism or community that the file does not name: 6 reactions and 1 gene.
The model file names no subsystems; reactions are grouped by the subsystem or pathway that their identifiers have in BiGG, VMH, KEGG or MetaCyc, so a group may be only a fragment of its pathway.

reaction | equation | compartment | EC | gene rule | PMID
NADH hydratase | H2O + Nicotinamide adenine dinucleotide - reduced → (R)-NADHX | cytosol | - | none (spontaneous) | -
NADHX epimerase | Adenosine 5'-(3-{5-[(2S)-5-carbamoyl-2-hydroxy-3,4-dihydropyridin-1-yl]-5-deoxy-?-D-ribofuranosyl} dihydrogen diphosphate) ⇌ (R)-NADHX | cytosol | - | MOOJMJEB_00222 | -
NADHX dehydratase | ADP + Adenosine 5'-(3-{5-[(2S)-5-carbamoyl-2-hydroxy-3,4-dihydropyridin-1-yl]-5-deoxy-?-D-ribofuranosyl} dihydrogen diphosphate) → AMP + H+ + Nicotinamide adenine dinucleotide - reduced + Phosphate | cytosol | - | MOOJMJEB_00222 | -
NADPH hydratase | H2O + Nicotinamide adenine dinucleotide phosphate - reduced → (S)-NADPHX | cytosol | - | none (spontaneous) | -
NADPHX dehydratase | ADP + (S)-NADPHX → AMP + H+ + Nicotinamide adenine dinucleotide phosphate - reduced + Phosphate | cytosol | - | MOOJMJEB_00222 | -
NADPHX epimerase | (R)-NADPHX ⇌ (S)-NADPHX | cytosol | - | MOOJMJEB_00222 | -

Subsystem: Metabolite Repair